One subsystem of AGORA2 Capnocytophaga sp oral taxon 332 str F0381, a genome-scale metabolic model of Capnocytophaga sp oral taxon 332 str F0381, version 2.01: 4 reactions and 5 genes.

1. UTP-Glucose-1-Phosphate Uridylyltransferase, EC 2.7.7.9
   D-Glucose 1-phosphate + H+ + UTP ⇌ Diphosphate + UDPglucose  (cytosol)

2. UDPglucose 4-Epimerase, EC 5.1.3.2
   UDPglucose ⇌ UDP-D-galactose(2-)  (cytosol)
   Genes: HMPREF9075_RS12265 or HMPREF9075_RS09535

3. b-galactosidase, EC 3.2.1.23
   H2O + Lactose → D-Galactose + D-glucose  (cytosol)
   Genes: HMPREF9075_RS04525 or HMPREF9075_RS09225

4. Galactokinase, EC 2.7.1.6
   ATP + D-Galactose → ADP + D-galactopyranose 1-phosphate + H+  (cytosol)
   Genes: HMPREF9075_RS10170

Subsystem: Galactose metabolism